One subsystem of AGORA2 Staphylococcus aureus M0273, a genome-scale metabolic model of Staphylococcus aureus M0273, version 2.01: 6 reactions and 5 genes.

1. Dimethylallyltranstransferase, EC 2.5.1.1
   Dimethylallyl diphosphate + Isopentenyl diphosphate => Geranyl diphosphate + Diphosphate  (cytosol)
   Genes: unknown genes and B958_RS15640 and unknown gene
   Rhea 22411; KEGG R01658; MetaNetX MNXR97512

2. Geranyltranstransferase, EC 2.5.1.10
   Geranyl diphosphate + Isopentenyl diphosphate => Farnesyl diphosphate + Diphosphate  (cytosol)
   Genes: B958_RS15640 and unknown genes
   Rhea 19364; KEGG R02003; MetaNetX MNXR99634

3. farnesyl-diphosphate:farnesyl-diphosphate farnesyltransferase (4,4-diapophytoene forming)
   2 Farnesyl diphosphate => Dehydrosqualene + 2 Diphosphate  (cytosol)
   Genes: B958_RS07385
   MetaNetX MNXR67183

4. Farnesyltranstransferase, EC 2.5.1.29
   Farnesyl diphosphate + Isopentenyl diphosphate => 2-trans,6-trans,10-trans-geranylgeranyl diphosphate(3-) + Diphosphate  (cytosol)
   Genes: B958_RS15385 or B958_RS15395
   MetaNetX MNXR55435

5. Farnesyltranstransferase (Trans, Trans, Cis-Geranylgeranyl Diphosphate-Generating), EC 2.5.1.-
   Farnesyl diphosphate + Isopentenyl diphosphate => Diphosphate + trans,trans,cis-Geranylgeranyl diphosphate  (cytosol)
   Genes: B958_RS14370
   MetaNetX MNXR99666

6. (R)-Mevalonate:NADP+ Oxidoreductase (Coa Acylating), EC 1.1.1.34
   CoA + (R)-mevalonate + 2 NADP+ <=> 2 H+ + Hydroxymethylglutaryl-CoA + 2 NADPH  (cytosol)
   MetaNetX MNXR2981

Genes: B958_RS15640, B958_RS07385, B958_RS15385, B958_RS15395, B958_RS14370

Subsystem: Cholesterol metabolism